Lactobacillus acetotolerans strain UBA5231 (Tjmoutinho/Lactobacillus): Glycolysis / Gluconeogenesis
Organism: Lactobacillus acetotolerans
14 reactions and 20 genes.
The model file names no subsystems; reactions are grouped by the subsystem or pathway that their identifiers have in BiGG, VMH, KEGG or MetaCyc, so a group may be only a fragment of its pathway.

reaction | equation | compartment | EC | gene rule | PMID
rxn00519_c: ITP:oxaloacetate carboxy-lyase (adding ITP; phosphoenolpyruvate-forming) | Oxaloacetate + ITP <=> CO2 + Phosphoenolpyruvate + IDP | cytosol | 4.1.1.32 | 1600_._21_._peg_._262 | -
rxn00148_c: ATP:pyruvate 2-O-phosphotransferase | ATP + Pyruvate <=> ADP + Phosphoenolpyruvate + H+ | cytosol | 2.7.1.40 | 1600_._21_._peg_._246 | -
rxn00459_c: 2-phospho-D-glycerate hydro-lyase (phosphoenolpyruvate-forming) | 2-Phospho-D-glycerate <=> H2O + Phosphoenolpyruvate | cytosol | 4.2.1.11 | 1600_._21_._peg_._424 or 1600_._21_._peg_._425 | -
rxn03482_c: Salicin 6-phosphate glucohydrolase | H2O + Salicin-6P => beta-D-Glucose 6-phosphate + Saligenin | cytosol | 3.2.1.86 | (1600_._21_._peg_._1161 or 1600_._21_._peg_._1203 or 1600_._21_._peg_._264 or 1600_._21_._peg_._43 or 1600_._21_._peg_._534 or 1600_._21_._peg_._535) or (1600_._21_._peg_._1161 or 1600_._21_._peg_._1203 or 1600_._21_._peg_._264 or 1600_._21_._peg_._43 or 1600_._21_._peg_._534 or 1600_._21_._peg_._535) | -
rxn02380_c: beta-D-Glucose 6-phosphate ketol-isomerase | beta-D-Glucose 6-phosphate <=> D-fructose-6-phosphate | cytosol | 5.3.1.9 | 1600_._21_._peg_._478 | -
rxn01977_c: alpha-D-Glucose 6-phosphate ketol-isomerase | D-glucose-6-phosphate <=> beta-D-Glucose 6-phosphate | cytosol | 5.1.3.15, 5.3.1.9 | 1600_._21_._peg_._478 | -
rxn00781_c: D-Glyceraldehyde-3-phosphate:NAD+ oxidoreductase(phosphorylating) | NAD + Phosphate + Glyceraldehyde3-phosphate <=> NADH + H+ + 1,3-Bisphospho-D-glycerate | cytosol | 1.2.1.12, 1.2.1.59 | 1600_._21_._peg_._141 | -
rxn01100_c: ATP:3-phospho-D-glycerate 1-phosphotransferase | ATP + 3-Phosphoglycerate <=> ADP + 1,3-Bisphospho-D-glycerate | cytosol | 2.7.2.3 | 1600_._21_._peg_._142 | -
rxn00305_c: GTP:oxaloacetate carboxy-lyase (adding GTP;phosphoenolpyruvate-forming) | Oxaloacetate + GTP => CO2 + GDP + Phosphoenolpyruvate | cytosol | 4.1.1.32 | 1600_._21_._peg_._262 | -
rxn00499_c: (S)-Lactate:NAD+ oxidoreductase | NAD + L-Lactate <=> NADH + Pyruvate + H+ | cytosol | 1.1.1.27 | (1600_._21_._peg_._1254 or 1600_._21_._peg_._327 or 1600_._21_._peg_._912) or (1600_._21_._peg_._1254 or 1600_._21_._peg_._327 or 1600_._21_._peg_._912) | -
rxn00747_c: D-glyceraldehyde-3-phosphate aldose-ketose-isomerase | Glyceraldehyde3-phosphate <=> Glycerone-phosphate | cytosol | 5.3.1.1 | 1600_._21_._peg_._143 | -
rxn03481_c: Arbutin 6-phosphate glucohydrolase | H2O + Arbutin-6P => Quinol + beta-D-Glucose 6-phosphate | cytosol | 3.2.1.86 | (1600_._21_._peg_._1161 or 1600_._21_._peg_._1203 or 1600_._21_._peg_._264 or 1600_._21_._peg_._43 or 1600_._21_._peg_._534 or 1600_._21_._peg_._535) or (1600_._21_._peg_._1161 or 1600_._21_._peg_._1203 or 1600_._21_._peg_._264 or 1600_._21_._peg_._43 or 1600_._21_._peg_._534 or 1600_._21_._peg_._535) | -
rxn01106_c: 2-Phospho-D-glycerate 2,3-phosphomutase | 2-Phospho-D-glycerate <=> 3-Phosphoglycerate | cytosol | 5.4.2.1, 5.4.2.11, 5.4.2.12 | 1600_._21_._peg_._1304 or 1600_._21_._peg_._754 | -
rxn00543_c: Ethanol:NAD+ oxidoreductase | NAD + Ethanol <=> NADH + H+ + Acetaldehyde | cytosol | 1.1.1.1, 1.1.1.71 | 1600_._21_._peg_._275 or 1600_._21_._peg_._275 | -

Genes: 1600_._21_._peg_._262, 1600_._21_._peg_._246, 1600_._21_._peg_._1161, 1600_._21_._peg_._1203, 1600_._21_._peg_._264, 1600_._21_._peg_._43, 1600_._21_._peg_._534, 1600_._21_._peg_._535, 1600_._21_._peg_._141, 1600_._21_._peg_._478, 1600_._21_._peg_._1254, 1600_._21_._peg_._327, 1600_._21_._peg_._912, 1600_._21_._peg_._143, 1600_._21_._peg_._142, 1600_._21_._peg_._1304, 1600_._21_._peg_._754, 1600_._21_._peg_._275, 1600_._21_._peg_._424, 1600_._21_._peg_._425